2702.514 (emmamglass/bacterialvaginosis_interactions): Arginine and proline metabolism
Organism: Gardnerella vaginalis
14 reactions and 12 genes.
The model file names no subsystems; reactions are grouped by the subsystem or pathway that their identifiers have in BiGG, VMH, KEGG or MetaCyc, so a group may be only a fragment of its pathway.
Identifiers like nsh:GXM_10276 are KEGG genes, often of other species, which seem to stand in for this genome's matching genes.

1. Ornithine Decarboxylase, EC 4.1.1.17
   Ornithine + H+ -> CO2 + Putrescine  (cytosol)
   Genes: nsh:GXM_10276

2. Acetyl-Coa:Putrescine N-Acetyltransferase, EC 2.3.1.57
   Acetyl-CoA + Putrescine -> N-Acetylputrescine + CoA + H+  (cytosol)
   Genes: frf:LO80_03075

3. L-Ornithine Ammonia-Lyase (Cyclizing; L-Proline-Forming), EC 4.3.1.12
   Ornithine -> L-Proline + NH3  (cytosol)
   Genes: car:cauri_1343

4. Proline Racemase, EC 5.1.1.4
   L-Proline -> D-Proline  (cytosol)
   Genes: hdi:HDIA_0807

5. 1-pyrroline-5-carboxylate reductase, EC 1.5.1.2
   NADP + L-Proline <-> 1-Pyrroline-5-carboxylate + NADPH + 2 H+  (cytosol)
   Genes: gvh:HMPREF9231_0861

6. 1-pyrroline-5-carboxylate reductase, EC 1.5.1.2
   NAD + L-Proline <-> NADH + 2 H+ + 1-Pyrroline-5-carboxylate  (cytosol)
   Genes: gvh:HMPREF9231_0861

7. L-erythro-4-Hydroxyglutamate:2-oxoglutarate aminotransferase, EC 2.6.1.1, 2.6.1.23
   (2S,4R)-2-amino-4-hydroxypentanedioate + 2-Oxoglutarate <-> (2R)-2-hydroxy-4-oxopentanedioate + L-Glutamate  (cytosol)
   Genes: gvh:HMPREF9231_1230

8. ATP-L-glutamate 5-phosphotransferase, EC 2.7.2.11
   ATP + L-Glutamate <-> L-Glutamyl 5-phosphate + ADP  (cytosol)
   Genes: gvh:HMPREF9231_1231

9. Glutamate-5-Semialdehyde Dehydrogenase, Glyoxysome, EC 1.2.1.41
   NADPH + H+ + L-Glutamyl 5-phosphate -> L-Glutamate5-semialdehyde + NADP + Phosphate  (cytosol)
   Genes: gvh:HMPREF9231_0705

10. Amino-Acid N-Acetyltransferase, EC 2.3.1.1
   Acetyl-CoA + L-Glutamate -> N-Acetyl-L-glutamate + CoA + H+  (cytosol)
   Genes: cig:E7741_00380

11. 4-Guanidinobutanamide amidohydrolase, EC 3.5.1.4
   4-Guanidinobutanamide + H2O -> 4-Guanidinobutanoate + NH3  (cytosol)
   Genes: lagg:B0E33_10030 or vei:Veis_0353

12. rxn05124, EC 1.4.3.-, 1.4.3.M3
   O2 + gamma-L-Glutamylputrescine + H2O -> gamma-glutamyl-gamma-butyraldehyde + H2O2 + NH3  (cytosol)
   Genes: bac:BamMC406_5161

13. HPROa, EC 1.5.1.2
   trans-4-Hydroxy-L-proline + NAD <-> 3-Hydroxy-L-1-pyrroline-5-carboxylate + NADH + 2 H+  (cytosol)
   Genes: gvh:HMPREF9231_0861

14. L-hydroxyproline dehydrogenase (NADP), EC 1.5.1.2
   NADP + trans-4-Hydroxy-L-proline <-> NADPH + 2 H+ + 3-Hydroxy-L-1-pyrroline-5-carboxylate  (cytosol)
   Genes: gvh:HMPREF9231_0861

Genes: nsh:GXM_10276, car:cauri_1343, hdi:HDIA_0807, gvh:HMPREF9231_1230, lagg:B0E33_10030, vei:Veis_0353, gvh:HMPREF9231_1231, bac:BamMC406_5161, gvh:HMPREF9231_0861, frf:LO80_03075, gvh:HMPREF9231_0705, cig:E7741_00380